Phenylobacterium (asaldivar93/cobra): Exchange and demand reactions
Organism: an organism or community that the file does not name
107 reactions.

Boundary reactions, periplasm, both ways: H2O; CPD-17931.

Boundary reactions, cytosol, both ways: H2O; Acyl carrier protein; 5 Methyltetrahydropteroyltri L glutamate; Tetrahydropteroyltri L glutamate; Guanine34-in-tRNAs; S-Adenosyl-4-methylthio-2-oxobutanoate; Hpr-pi-phospho-L-histidines; Unsulfurated-Sulfur-Acceptors; a; LysW-C-Terminal-L-Glutamate; Cysteine-Desulfurase-L-cysteine; D-alanine-carrier-protein; Oxidized thioredoxin; Sulfur-Carrier-Proteins-ThiI; Thi-S; Fe4S4(+); (S)-2-Hydroxyglutarate.

Boundary reactions, periplasm, leaves the system: Sodium; Acyl carrier protein; Di trans poly cis Undecaprenyl diphosphate.

Boundary reactions, cytosol, leaves the system: Thymidine 5'-(trihydrogen diphosphate), P'-(6-deoxy-beta-L-mannopyranosyl) ester; Formamide; 2-Acetamido-2-deoxy-D-glucose; 2,4,5,6-pyrimidinetetrol; Ethanolamine; Alcohol; (2R)-(-)-2-hydroxypropylamine; Inorganic triphosphate; Cysteine-Desulfurase-L-cysteine; Glycolaldehyde; Fe4S4(2+); Hydrogen peroxide; Hpr-Histidine; Diphosphate; Phosphate; Nicotinamide adenine dinucleotide; Nicotinamide adenine dinucleotide phosphate; (+)-dethiobiotin.

Boundary reactions, extracellular, leaves the system: L-ALPHA-ALANINE; ARG; ASN; L-ASPARTATE; CYS; GLT; GLN; HIS; GLY; ILE; LEU; LYS; PHE; PRO; SER; THR; TRP; TYR; VAL; RIBOSE-5P; FRUCTOSE-16-DIPHOSPHATE; FRUCTOSE-6P; GAP; CPD-2961; 2-KETO-3-DEOXY-6-P-GLUCONATE; G3P; PHOSPHO-ENOL-PYRUVATE; PYRUVATE; ACETYL-COA; SUC; MAL; FUM; CIT; GLYCERATE; PPI; THIAMINE-PYROPHOSPHATE; RIBOFLAVIN; ADENOSYLCOBALAMIN; Ubiquinols; CO-A; FMN; 10-FORMYL-THF; FAD; GLUTATHIONE; 2-OCTAPRENYLPHENOL; METHYLENE-THF; PYRIDOXAL_PHOSPHATE; S-ADENOSYLMETHIONINE; THF; Menaquinols; PROTOHEME; GDP-MANNOSE; Glycogens; SUCROSE; HYDROGEN-MOLECULE; ETOH; PROPIONATE; PROPANE-1-2-DIOL; CPD-10353; BUTANEDIOL; FORMATE; CARBON-DIOXIDE; ACET; BUTYRIC_ACID; CARBON-MONOXIDE; PUTRESCINE; Poly-Hydroxybutyrate.